Galactose metabolism in Clostridium butyricum
Subsystem of KBase model GCF_001456065.2, a genome-scale metabolic model of Clostridium butyricum. It holds 11 reactions and 19 genes.
The model file names no subsystems; reactions are grouped by the subsystem or pathway that their identifiers have in BiGG, VMH, KEGG or MetaCyc, so a group may be only a fragment of its pathway.

1. UDPglucose 4-epimerase (rxn00214_c0), EC 5.1.3.2
   UDP-glucose ⇌ UDP-galactose  (cytosol)
   Genes: ATN24_RS16300 and ATN24_RS04285 and ATN24_RS14770 and ATN24_RS02725
   KEGG R00291

2. UTP:alpha-D-galactose-1-phosphate uridylyltransferase (rxn00355_c0), EC 2.7.7.10
   UTP + D-Galactose 1-phosphate ⇌ PPi + UDP-galactose  (cytosol)
   Genes: ATN24_RS05785 and ATN24_RS14775
   KEGG R00502

3. D-Galactose 6-phosphate ketol-isomerase (rxn02318_c0), EC 5.3.1.26
   6-Phospho-D-galactose ⇌ D-Tagatose 6-phosphate  (cytosol)
   Genes: ATN24_RS02885 or ATN24_RS02890
   KEGG R03240

4. ATP:D-tagatose-6-phosphate 1-phosphotransferase (rxn02314_c0), EC 2.7.1.11, 2.7.1.144, 2.7.1.56
   ATP + D-Tagatose 6-phosphate ⇌ ADP + H+ + D-Tagatose 1,6-biphosphate  (cytosol)
   Genes: (ATN24_RS11405 and ATN24_RS02900) or (ATN24_RS06660 and ATN24_RS00045 and ATN24_RS16950)
   KEGG R03236

5. D-tagatose 1,6-bisphosphate D-glyceraldehyde-3-phosphate-lyase (glycerone-phosphate-forming) (rxn00787_c0), EC 4.1.2.40
   D-Tagatose 1,6-biphosphate ⇌ Glycerone-phosphate + Glyceraldehyde3-phosphate  (cytosol)
   Genes: ATN24_RS02895 and ATN24_RS03490
   KEGG R01069

6. a-galactosidase (stachyose) (rxn02596_c0), EC 3.2.1.22
   H2O + Stachyose → Galactose + Melitose  (cytosol)
   Genes: ATN24_RS15375 and ATN24_RS14750
   KEGG R06152

7. melibiose galactohydrolase (rxn00817_c0), EC 3.2.1.22
   H2O + Melibiose ⇌ D-Glucose + Galactose  (cytosol)
   Genes: ATN24_RS15375 and ATN24_RS14750
   KEGG R06091

8. ATP:D-galactose 1-phosphotransferase (rxn00808_c0), EC 2.7.1.6
   ATP + Galactose ⇌ ADP + H+ + D-Galactose 1-phosphate  (cytosol)
   Genes: ATN24_RS14765
   KEGG R01092

9. Raffinose galactohydrolase (rxn00818_c0), EC 3.2.1.22
   H2O + Melitose → Sucrose + Galactose  (cytosol)
   Genes: ATN24_RS15375 and ATN24_RS14750
   KEGG R06070

10. sucrose glucohydrolase (rxn00575_c0), EC 3.2.1.10, 3.2.1.20, 3.2.1.48
   H2O + Sucrose → D-Glucose + D-Fructose  (cytosol)
   Genes: ATN24_RS11065
   KEGG R06087

11. rxn03838 (rxn03838_c0), EC 3.2.1.22
   H2O + Manninotriose → Galactose + Melibiose  (cytosol)
   Genes: ATN24_RS15375 and ATN24_RS14750
   KEGG R06096

Genes: ATN24_RS11405, ATN24_RS02900, ATN24_RS06660, ATN24_RS00045, ATN24_RS16950, ATN24_RS16300, ATN24_RS04285, ATN24_RS14770, ATN24_RS02725, ATN24_RS02895, ATN24_RS03490, ATN24_RS11065, ATN24_RS02885, ATN24_RS02890, ATN24_RS15375, ATN24_RS14750, ATN24_RS05785, ATN24_RS14775, ATN24_RS14765